Glycerophospholipid metabolism in an organism or community that the file does not name (part 1 of 2)
Subsystem of rBioNetDB (TheMEMOLab/SalmonMicrobialGenomeAtlas_SMGA), a genome-scale metabolic model of an organism or community that the file does not name. It holds 443 reactions.
The model file names no subsystems; reactions are grouped by the subsystem or pathway that their identifiers have in BiGG, VMH, KEGG or MetaCyc, so a group may be only a fragment of its pathway.

reaction | equation | compartment | EC | gene rule | PMID
13PPDHr | H+ + NADH + 3-Hydroxypropanal ⇌ NAD+ + 1,3-Propanediol | cytosol | - | - | -
AAGAH | H2O + 1-Alkyl-2-acetyl-sn-glycerol ⇌ H+ + Acetate + 1asng | cytosol | - | - | -
AAGPH | H2O + M00627 ⇌ 2 H+ + Phosphate + M00512 | cytosol | - | - | -
AAGCPT | CDPcholine C14H25N4O11P2 + M00512 ⇌ H+ + CMP C9H12N3O8P + chlnpgn | cytosol | - | - | -
AAGPT | CDPcholine C14H25N4O11P2 + 1-alkyl 2-acylglycerol ⇌ H+ + H2O + CMP C9H12N3O8P + 1-alkyl 2-acylglycerol 3-phosphocholine | cytosol | - | - | -
Phospholipase A2 | H2O + 1-alkyl 2-acylglycerol 3-phosphocholine → H+ + R total 2 position + 1-alkyl 2-lysoglycerol 3-phosphocholine | cytosol | - | - | -
Alkyl glycerol phosphate acyltransferase | H+ + 1-alkylglycerol 3-phosphate (homo sapiens) + R total 2 position → H2O + 1-alkyl 2-acylglycerol 3-phosphate | cytosol | - | - | -
Alkyl glycerol phosphate hydrolase | H2O + 1-alkyl 2-acylglycerol 3-phosphate → Phosphate + 1-alkyl 2-acylglycerol | cytosol | - | - | -
Alkyl acylglycerol phosphocholine transferase | CDPcholine C14H25N4O11P2 + 1-alkyl 2-acylglycerol → H+ + H2O + CMP C9H12N3O8P + 1-alkyl 2-acylglycerol 3-phosphocholine | cytosol | - | - | -
Phosphatidylinositol synthase (Homo sapiens) | Myo-Inositol + CDP diacylglycerol (homo sapiens) ⇌ H+ + CMP C9H12N3O8P + Phosphatidylinositol (homo sapiens) | cytosol | - | - | -
CDPCCPT | 1-Alkyl-2-acetyl-sn-glycerol + CDPcholine C14H25N4O11P2 ⇌ H+ + CMP C9H12N3O8P + 2ac1asngpc | cytosol | - | - | -
Formation of Myelin Sheath | Sphingomyelin (homo sapiens) + Phosphatidylinositol (homo sapiens) + Phosphatidylcholine (homo sapiens) + Phosphatidylethanolamine (homo sapiens) + Chsterol c + Phosphatidylserine (homo sapiens) + Sulfatide galactocerebroside (homo sapiens) → Myelin Sheath | cytosol | - | - | -
Formation of 1-Arachidonoylglycerophosphoinositol by Phospholipase A2 | H2O + Phosphatidylinositol (homo sapiens) → H+ + R total 2 position + 1-Arachidonoylglycerophosphoinositol | cytosol | - | - | -
LPCAH | 2 H2O + Phosphatidylcholine (homo sapiens) ⇌ 2 H+ + Rtotal c + R total 2 position + Sn-Glycero-3-phosphocholine | cytosol | - | - | -
ALAAH | H2O + aclamna ⇌ H+ + l2amna + Rtotal c | cytosol | - | - | -
DABGGAH | 2 H2O + dgaldagl ⇌ 2 H+ + 2 Rtotal c + Galactosylglycerol | cytosol | - | - | -
LPEAAH | H2O + M00027 ⇌ Rtotal c + Sn-Glycero-3-phosphoethanolamine | cytosol | - | - | -
Glycerophosphodiester phosphodiesterase (Glycerophosphoethanolamine) | H2O + Sn-Glycero-3-phosphoethanolamine → H+ + Ethanolamine + Glycerol 3-phosphate | cytosol | 3.1.4.2, 3.1.4.46 | - | -
Ethanolamine kinase | ATP C10H12N5O13P3 + Ethanolamine → H+ + ADP C10H12N5O10P2 + Ethanolamine phosphate C2H7NO4P | cytosol | 2.7.1.82 | - | -
Ethanolamine phosphate phosphatase | H2O + Ethanolamine phosphate C2H7NO4P → Phosphate + Ethanolamine | cytosol | 3.1.3.75 | - | -
Phosphatidylserine synthase homo sapiens | L-Serine + Phosphatidylethanolamine (homo sapiens) ⇌ Ethanolamine + Phosphatidylserine (homo sapiens) | cytosol | - | - | -
Psdm Hsc | H+ + Phosphatidylserine (homo sapiens) → CO2 + Phosphatidylethanolamine (homo sapiens) | cytosol | - | - | -
Formation of 1-Eicosatrienoylglycerophosphoethanolamine (Delta 11, 14, 17), Lpe (20:3) by Phospholipase A2 | H2O + Phosphatidylethanolamine (homo sapiens) → H+ + R total 2 position + 1-Eicosatrienoylglycerophosphoethanolamine (Delta 11, 14, 17), Lpe (20:3) | cytosol | - | - | -
Formation of 1-Docosatetraenoyglycerophosphoethanolamine (22:4, Delta 7, 10, 13, 16) by Phospholipase A2 | H2O + Phosphatidylethanolamine (homo sapiens) → H+ + R total 2 position + 1-Docosatetraenoyglycerophosphoethanolamine (22:4, Delta 7, 10, 13, 16) | cytosol | - | - | -
Formation of 1-Docosahexenoylglyceroethanolamine (Delta 4, 7, 10, 13, 16, 19), Lpe (22:6) by Phospholipase A2 | H2O + Phosphatidylethanolamine (homo sapiens) → H+ + R total 2 position + 1-Docosahexenoylglyceroethanolamine (Delta 4, 7, 10, 13, 16, 19), Lpe (22:6) | cytosol | - | - | -
Formation of 2-Linoleoylglycerophosphoethanolamine by Phospholipase A2 | H2O + Phosphatidylethanolamine (homo sapiens) → H+ + R total 2 position + 2-Linoleoylglycerophosphoethanolamine | cytosol | - | - | -
Formation of 1-Arachidonoyl-Sn-Glycero-3-Phosphoethanolamine by Phospholipase A2 | H2O + Phosphatidylethanolamine (homo sapiens) → H+ + R total 2 position + 1-Arachidonoyl-Sn-Glycero-3-Phosphoethanolamine | cytosol | - | - | -
Formation of 1-Didecanoylglycerophosphoethanolamine (C12:0 Pe) by Phospholipase A2 | H2O + Phosphatidylethanolamine (homo sapiens) → H+ + R total 2 position + 1-Didecanoylglycerophosphoethanolamine (C12:0 Pe) | cytosol | - | - | -
Formation of 1-Tridecanoylglycerophosphoethanolamine (C13:0 Pe) by Phospholipase A2 | H2O + Phosphatidylethanolamine (homo sapiens) → H+ + R total 2 position + 1-Tridecanoylglycerophosphoethanolamine (C13:0 Pe) | cytosol | - | - | -
Formation of 1-Myristoylglycerophosphoethanolamine (C14:0 Pe) by Phospholipase A2 | H2O + Phosphatidylethanolamine (homo sapiens) → H+ + R total 2 position + 1-Myristoylglycerophosphoethanolamine (C14:0 Pe) | cytosol | - | - | -
Formation of 1-Pentadecanoylglycerophosphoethanolamine (C15:0 Pe) by Phospholipase A2 | H2O + Phosphatidylethanolamine (homo sapiens) → H+ + R total 2 position + 1-Pentadecanoylglycerophosphoethanolamine (C15:0 Pe) | cytosol | - | - | -
Formation of 1-Hexadecenoylglycerophosphoethanolamine (C16:1 Pe, Delta 9) by Phospholipase A2 | H2O + Phosphatidylethanolamine (homo sapiens) → H+ + R total 2 position + 1-Hexadecenoylglycerophosphoethanolamine (C16:1 Pe, Delta 9) | cytosol | - | - | -
Formation of 1-Heptadecanoylglycerophosphoethanolamine (C17:0 Pe) by Phospholipase A2 | H2O + Phosphatidylethanolamine (homo sapiens) → H+ + R total 2 position + 1-Heptadecanoylglycerophosphoethanolamine (C17:0 Pe) | cytosol | - | - | -
Formation of 1-Dihomo-Linolenoylglycerophosphoethanolamine (20:3, Delta 8, 11, 14) by Phospholipase A2 | H2O + Phosphatidylethanolamine (homo sapiens) → H+ + R total 2 position + 1-Dihomo-Linolenoylglycerophosphoethanolamine (20:3, Delta 8, 11, 14) | cytosol | - | - | -
Formation of 1-Linoleoylglycerophosphoethanolamine (Delta 9, 12) by Phospholipase A2 | H2O + Phosphatidylethanolamine (homo sapiens) → H+ + R total 2 position + 1-Linoleoylglycerophosphoethanolamine (Delta 9,12) | cytosol | - | - | -
Formation of 1-Oleoylglycerophosphoethanolamine (Delta 9) by Phospholipase A2 | H2O + Phosphatidylethanolamine (homo sapiens) → H+ + R total 2 position + 1-Oleoylglycerophosphoethanolamine (Delta 9) | cytosol | - | - | -
Formation of 1-Palmitoylglycerophosphoethanolamine by Phospholipase A2 | H2O + Phosphatidylethanolamine (homo sapiens) → H+ + R total 2 position + 1-Palmitoylglycerophosphoethanolamine | cytosol | - | - | -
Phosphatidylserine synthase homo sapiens | L-Serine + Phosphatidylcholine (homo sapiens) ⇌ Choline C5H14NO + Phosphatidylserine (homo sapiens) | cytosol | - | - | -
Choline O-acetyltransferase | Acetyl-CoA + Choline C5H14NO ⇌ CoA + Acetylcholine | cytosol | 2.3.1.6 | - | -
Acetylcholinesterase | H2O + Acetylcholine → H+ + Acetate + Choline C5H14NO | cytosol | - | - | -
CHOLDH | NADP+ + Choline C5H14NO ⇌ NADPH + H+ + Betaine aldehyde | cytosol | - | - | -
Choline kinase | ATP C10H12N5O13P3 + Choline C5H14NO → H+ + ADP C10H12N5O10P2 + Choline phosphate C5H13NO4P | cytosol | 2.7.1.32 | - | -
Choline phosphate phosphatase | H2O + Choline phosphate C5H13NO4P → Phosphate + Choline C5H14NO | cytosol | 3.1.3.75 | - | -
Choline phosphate cytididyltransferase | H+ + CTP C9H12N3O14P3 + Choline phosphate C5H13NO4P → Diphosphate + CDPcholine C14H25N4O11P2 | cytosol | 2.7.7.15 | - | -
Choline phosphotransferase | CDPcholine C14H25N4O11P2 + Diacylglycerol (homo sapiens) → H+ + CMP C9H12N3O8P + Phosphatidylcholine (homo sapiens) | cytosol | - | - | -
Phosphatidylcholine:Sterol O-Acyltransferase | Phosphatidylcholine (homo sapiens) + Chsterol c → Cholesterol ester (from FULLR2) + Lysophosphatidylcholine (homo sapiens) | cytosol | - | - | -
Lysophospholipase | H2O + Lysophosphatidylcholine (homo sapiens) → H+ + Rtotal c + Sn-Glycero-3-phosphocholine | cytosol | - | - | -
Glycerophosphodiester phosphodiesterase (Glycerophosphocholine) | H2O + Sn-Glycero-3-phosphocholine → H+ + Choline C5H14NO + Glycerol 3-phosphate | cytosol | 3.1.4.2, 3.1.4.46 | - | -
Glycerol-3-phosphate acyltransferase (C12:0) | Dodecanoyl-ACP (n-C12:0ACP) + Glycerol 3-phosphate → ACP + 1-dodecanoyl-sn-glycerol 3-phosphate | cytosol | 2.3.1.15 | - | -
1-tetradecanoyl-sn-glycerol 3-phosphate O-acyltransferase (n-C12:0) | Dodecanoyl-ACP (n-C12:0ACP) + 1-dodecanoyl-sn-glycerol 3-phosphate → ACP + 1,2-didodecanoyl-sn-glycerol 3-phosphate | cytosol | 2.3.1.51 | - | -
2MBCOATA | 2-Methylbutanoyl-CoA + ACP ⇌ CoA + 2-methylbutyryl-ACP | cytosol | - | - | -
AIHPDCOATA | CoA + 14mpalmACP ⇌ ACP + aihpdcoa | cytosol | - | - | -
AIPDCOATA | CoA + 12mmyrsACP ⇌ ACP + aipdcoa | cytosol | - | - | -
IBCOATA | ACP + Isobutyryl-CoA ⇌ CoA + 2mpropACP | cytosol | - | - | -
IHDCOATA | CoA + 14mpentdecACP ⇌ ACP + ihdcoa | cytosol | - | - | -
IHPDCOATA | CoA + 15mpalmACP ⇌ ACP + ihpdcoa | cytosol | - | - | -
IPDCOATA | CoA + 13mmyrsACP ⇌ ACP + ipdcoa | cytosol | - | - | -
ITDCOATA | CoA + 12mtridecACP ⇌ ACP + itdcoa | cytosol | - | - | -
IVCOATA | ACP + Isovaleryl-CoA ⇌ CoA + 3mbutACP | cytosol | - | - | -
PMTCOATA | CoA + Palmitoyl-ACP (n-C16:0ACP) ⇌ ACP + Palmitoyl-CoA (n-C16:0CoA) | cytosol | - | - | -
STCOATA | CoA + Octadecanoyl-ACP (n-C18:0ACP) ⇌ ACP + Stearoyl-CoA (n-C18:0CoA) | cytosol | - | - | -
TDCOATA | CoA + Myristoyl-ACP (n-C14:0ACP) ⇌ ACP + Tetradecanoyl-CoA (n-C14:0CoA) | cytosol | - | - | -
ACOAAGPAT140 | Tetradecanoyl-CoA (n-C14:0CoA) + 1-tetradecanoyl-sn-glycerol 3-phosphate → CoA + 1,2-ditetradecanoyl-sn-glycerol 3-phosphate | cytosol | - | - | -
CDP-diacylglycerol synthetase (n-C14:0) | H+ + 1,2-ditetradecanoyl-sn-glycerol 3-phosphate + CTP C9H12N3O14P3 → Diphosphate + CDP-1,2-ditetradecanoylglycerol | cytosol | 2.7.7.41 | - | -
CDP-Diacylglycerol pyrophostatase (n-C14:0) | H2O + CDP-1,2-ditetradecanoylglycerol → 2 H+ + CMP C9H12N3O8P + 1,2-ditetradecanoyl-sn-glycerol 3-phosphate | cytosol | 3.6.1.26 | - | -
Phosphatidate phosphatase (n-C14:0) | H2O + 1,2-ditetradecanoyl-sn-glycerol 3-phosphate → Phosphate + 1,2-Diacyl-sn-glycerol (ditetradecanoyl, n-C14:0) | cytosol | - | - | -
Diacylglycerol kinase (n-C14:0) | ATP C10H12N5O13P3 + 1,2-Diacyl-sn-glycerol (ditetradecanoyl, n-C14:0) → H+ + ADP C10H12N5O10P2 + 1,2-ditetradecanoyl-sn-glycerol 3-phosphate | cytosol | - | - | -
PLIPA1A140 | H2O + 1,2-ditetradecanoyl-sn-glycerol 3-phosphate → Tetradecanoate (n-C14:0) + 2-tetradecanoyl-sn-glycerol 3-phosphate | cytosol | - | - | -
Lysophospholipase L2 (2-acylglycerophosphotidate, n-C14:0) | H2O + 2-tetradecanoyl-sn-glycerol 3-phosphate → 2 H+ + Tetradecanoate (n-C14:0) + Glycerol 3-phosphate | cytosol | 3.1.1.5 | - | -
Glycerol-3-phosphate acyltransferase (C14:0) | Myristoyl-ACP (n-C14:0ACP) + Glycerol 3-phosphate → ACP + 1-tetradecanoyl-sn-glycerol 3-phosphate | cytosol | 2.3.1.15 | - | -
1-tetradecanoyl-sn-glycerol 3-phosphate O-acyltransferase (n-C14:0) | Myristoyl-ACP (n-C14:0ACP) + 1-tetradecanoyl-sn-glycerol 3-phosphate → ACP + 1,2-ditetradecanoyl-sn-glycerol 3-phosphate | cytosol | 2.3.1.51 | - | -
PLIPA2A140 | H2O + 1,2-ditetradecanoyl-sn-glycerol 3-phosphate → H+ + Tetradecanoate (n-C14:0) + 1-tetradecanoyl-sn-glycerol 3-phosphate | cytosol | - | - | -
LPLIPAL1A140 | H2O + 1-tetradecanoyl-sn-glycerol 3-phosphate → H+ + Tetradecanoate (n-C14:0) + Glycerol 3-phosphate | cytosol | - | - | -
Glycerol-3-phosphate acyltransferase (C14:1) | Cis-tetradec-7-enoyl-[acyl-carrier protein] (n-C14:1) + Glycerol 3-phosphate → ACP + 1-tetradec-7-enoyl-sn-glycerol 3-phosphate | cytosol | 2.3.1.15 | - | -
1-tetradec-7-enoyl-sn-glycerol 3-phosphate O-acyltransferase (n-C14:1) | Cis-tetradec-7-enoyl-[acyl-carrier protein] (n-C14:1) + 1-tetradec-7-enoyl-sn-glycerol 3-phosphate → ACP + 1,2-ditetradec-7-enoyl-sn-glycerol 3-phosphate | cytosol | 2.3.1.51 | - | -
CDP-diacylglycerol synthetase (n-C14:1) | H+ + CTP C9H12N3O14P3 + 1,2-ditetradec-7-enoyl-sn-glycerol 3-phosphate → Diphosphate + CDP-1,2-ditetradec-7-enoylglycerol | cytosol | 2.7.7.41 | - | -
CDP-Diacylglycerol pyrophostatase (n-C14:1) | H2O + CDP-1,2-ditetradec-7-enoylglycerol → 2 H+ + CMP C9H12N3O8P + 1,2-ditetradec-7-enoyl-sn-glycerol 3-phosphate | cytosol | 3.6.1.26 | - | -
Phosphatidate phosphatase (n-C14:1) | H2O + 1,2-ditetradec-7-enoyl-sn-glycerol 3-phosphate → Phosphate + 1,2-Diacyl-sn-glycerol (ditetradec-7-enoyl, n-C14:1) | cytosol | - | - | -
Diacylglycerol kinase (n-C14:1) | ATP C10H12N5O13P3 + 1,2-Diacyl-sn-glycerol (ditetradec-7-enoyl, n-C14:1) → H+ + ADP C10H12N5O10P2 + 1,2-ditetradec-7-enoyl-sn-glycerol 3-phosphate | cytosol | - | - | -
PLIPA1A141 | H2O + 1,2-ditetradec-7-enoyl-sn-glycerol 3-phosphate → Tetradecenoate (n-C14:1) + 2-tetradec-7-enoyl-sn-glycerol 3-phosphate | cytosol | - | - | -
Lysophospholipase L2 (2-acylglycerophosphotidate, n-C14:1) | H2O + 2-tetradec-7-enoyl-sn-glycerol 3-phosphate → 2 H+ + Tetradecenoate (n-C14:1) + Glycerol 3-phosphate | cytosol | 3.1.1.5 | - | -
Glycerol-3-phosphate acyltransferase (C16:0) | Palmitoyl-ACP (n-C16:0ACP) + Glycerol 3-phosphate → ACP + 1-hexadecanoyl-sn-glycerol 3-phosphate | cytosol | 2.3.1.15 | - | -
ACOAAGPAT160 | Palmitoyl-CoA (n-C16:0CoA) + 1-hexadecanoyl-sn-glycerol 3-phosphate → CoA + 1,2-dihexadecanoyl-sn-glycerol 3-phosphate | cytosol | - | - | -
CDP-diacylglycerol synthetase (n-C16:0) | H+ + 1,2-dihexadecanoyl-sn-glycerol 3-phosphate + CTP C9H12N3O14P3 → Diphosphate + CDP-1,2-dihexadecanoylglycerol | cytosol | 2.7.7.41 | - | -
CDP-Diacylglycerol pyrophostatase (n-C16:0) | H2O + CDP-1,2-dihexadecanoylglycerol → 2 H+ + CMP C9H12N3O8P + 1,2-dihexadecanoyl-sn-glycerol 3-phosphate | cytosol | 3.6.1.26 | - | -
Phosphatidate phosphatase (n-C16:0) | H2O + 1,2-dihexadecanoyl-sn-glycerol 3-phosphate → Phosphate + 1,2-Diacyl-sn-glycerol (dihexadecanoyl, n-C16:0) | cytosol | 3.1.3.4 | - | -
Diacylglycerol kinase (n-C16:0) | ATP C10H12N5O13P3 + 1,2-Diacyl-sn-glycerol (dihexadecanoyl, n-C16:0) → H+ + ADP C10H12N5O10P2 + 1,2-dihexadecanoyl-sn-glycerol 3-phosphate | cytosol | 2.7.1.107 | - | -
PLIPA1A160 | H2O + 1,2-dihexadecanoyl-sn-glycerol 3-phosphate → Hexadecanoate (n-C16:0) + 2-hexadecanoyl-sn-glycerol 3-phosphate | cytosol | - | - | -
Lysophospholipase L2 (2-acylglycerophosphotidate, n-C16:0) | H2O + 2-hexadecanoyl-sn-glycerol 3-phosphate → 2 H+ + Hexadecanoate (n-C16:0) + Glycerol 3-phosphate | cytosol | 3.1.1.5 | - | -
Glycerol-3-phosphate acyltransferase (C16:1) | Cis-hexadec-9-enoyl-[acyl-carrier protein] (n-C16:1) + Glycerol 3-phosphate → ACP + 1-hexadec-9-enoyl-sn-glycerol 3-phosphate | cytosol | 2.3.1.15 | - | -
1-hexadec-7-enoyl-sn-glycerol 3-phosphate O-acyltransferase (n-C16:1) | Cis-hexadec-9-enoyl-[acyl-carrier protein] (n-C16:1) + 1-hexadec-9-enoyl-sn-glycerol 3-phosphate → ACP + 1,2-dihexadec-9-enoyl-sn-glycerol 3-phosphate | cytosol | 2.3.1.51 | - | -
CDP-diacylglycerol synthetase (n-C16:1) | H+ + CTP C9H12N3O14P3 + 1,2-dihexadec-9-enoyl-sn-glycerol 3-phosphate → Diphosphate + CDP-1,2-dihexadec-9-enoylglycerol | cytosol | 2.7.7.41 | - | -
CDP-Diacylglycerol pyrophostatase (n-C16:1) | H2O + CDP-1,2-dihexadec-9-enoylglycerol → 2 H+ + CMP C9H12N3O8P + 1,2-dihexadec-9-enoyl-sn-glycerol 3-phosphate | cytosol | 3.6.1.26 | - | -
Phosphatidate phosphatase (n-C16:1) | H2O + 1,2-dihexadec-9-enoyl-sn-glycerol 3-phosphate → Phosphate + 1,2-Diacyl-sn-glycerol (dihexadec-9-enoyl, n-C16:1) | cytosol | - | - | -
Diacylglycerol kinase (n-C16:1) | ATP C10H12N5O13P3 + 1,2-Diacyl-sn-glycerol (dihexadec-9-enoyl, n-C16:1) → H+ + ADP C10H12N5O10P2 + 1,2-dihexadec-9-enoyl-sn-glycerol 3-phosphate | cytosol | - | - | -
PLIPA1A161 | H2O + 1,2-dihexadec-9-enoyl-sn-glycerol 3-phosphate → Hexadecenoate (n-C16:1) + 2-hexadec-9-enoyl-sn-glycerol 3-phosphate | cytosol | - | - | -
Lysophospholipase L2 (2-acylglycerophosphotidate, n-C16:1) | H2O + 2-hexadec-9-enoyl-sn-glycerol 3-phosphate → 2 H+ + Hexadecenoate (n-C16:1) + Glycerol 3-phosphate | cytosol | - | - | -
Glycerol-3-phosphate acyltransferase (C18:0) | Octadecanoyl-ACP (n-C18:0ACP) + Glycerol 3-phosphate → ACP + 1-octadecanoyl-sn-glycerol 3-phosphate | cytosol | 2.3.1.15 | - | -
ACOAAGPAT180 | Stearoyl-CoA (n-C18:0CoA) + 1-octadecanoyl-sn-glycerol 3-phosphate → CoA + 1,2-dioctadecanoyl-sn-glycerol 3-phosphate | cytosol | - | - | -
CLPNH180 | H+ + Phosphatidylglycerol (dioctadecanoyl, n-C18:0) + 1,2-dioctadecanoyl-sn-glycerol 3-phosphate → H2O + Cardiolipin (tetraoctadecanoyl, n-C18:0) | cytosol | - | - | -
Cardiolipin synthase (n-C18:0) | 2 Phosphatidylglycerol (dioctadecanoyl, n-C18:0) ⇌ Glycerol + Cardiolipin (tetraoctadecanoyl, n-C18:0) | cytosol | - | - | -
Cardiolipin synthase (n-C12:0) | 2 Phosphatidylglycerol (didodecanoyl, n-C12:0) ⇌ Glycerol + Cardiolipin (tetradodecanoyl, n-C12:0) | cytosol | - | - | -
Cardiolipin synthase (n-C14:0) | 2 Phosphatidylglycerol (ditetradecanoyl, n-C14:0) ⇌ Glycerol + Cardiolipin (tetratetradecanoyl, n-C14:0) | cytosol | - | - | -
Cardiolipin synthase (n-C16:0) | 2 Phosphatidylglycerol (dihexadecanoyl, n-C16:0) ⇌ Glycerol + Cardiolipin (tetrahexadecanoyl, n-C16:0) | cytosol | - | - | -
Cardiolipin synthase (n-C16:1) | 2 Phosphatidylglycerol (dihexadec-9-enoyl, n-C16:1) ⇌ Glycerol + Cardiolipin (tetrahexadec-9-enoyl, n-C16:1) | cytosol | - | - | -
Cardiolipin synthase (n-C18:1) | 2 Phosphatidylglycerol (dioctadec-11-enoyl, n-C18:1) ⇌ Glycerol + Cardiolipin (tetraoctadec-11-enoyl, n-C18:1) | cytosol | - | - | -
CLPNSAI15 | 2 pgai15 ⇌ Glycerol + clpnai15 | cytosol | - | - | -
CLPNSAI17 | 2 pgai17 ⇌ Glycerol + clpnai17 | cytosol | - | - | -
CLPNSI14 | 2 pgi14 ⇌ Glycerol + clpni14 | cytosol | - | - | -
CLPNSI15 | 2 pgi15 ⇌ Glycerol + clpni15 | cytosol | - | - | -
CLPNSI16 | 2 pgi16 ⇌ Glycerol + clpni16 | cytosol | - | - | -
CLPNSI17 | 2 pgi17 ⇌ Glycerol + clpni17 | cytosol | - | - | -
G3PPHL | H2O + Glycerol 3-phosphate ⇌ Phosphate + Glycerol | cytosol | - | - | -
GLYH | Glycerol ⇌ H2O + L-Lactaldehyde | cytosol | - | - | -
r0245 | NADP+ + Glycerol ⇌ NADPH + H+ + D-Glyceraldehyde | cytosol | - | - | -
CDP-diacylglycerol synthetase (n-C18:0) | H+ + 1,2-dioctadecanoyl-sn-glycerol 3-phosphate + CTP C9H12N3O14P3 → Diphosphate + CDP-1,2-dioctadecanoylglycerol | cytosol | 2.7.7.41 | - | -
CDP-Diacylglycerol pyrophostatase (n-C18:0) | H2O + CDP-1,2-dioctadecanoylglycerol → 2 H+ + CMP C9H12N3O8P + 1,2-dioctadecanoyl-sn-glycerol 3-phosphate | cytosol | 3.6.1.26 | - | -
Phosphatidate phosphatase (n-C18:0) | H2O + 1,2-dioctadecanoyl-sn-glycerol 3-phosphate → Phosphate + 1,2-Diacyl-sn-glycerol (dioctadecanoyl, n-C18:0) | cytosol | - | - | -
Diacylglycerol kinase (n-C18:0) | ATP C10H12N5O13P3 + 1,2-Diacyl-sn-glycerol (dioctadecanoyl, n-C18:0) → H+ + ADP C10H12N5O10P2 + 1,2-dioctadecanoyl-sn-glycerol 3-phosphate | cytosol | - | - | -
PLIPA1A180 | H2O + 1,2-dioctadecanoyl-sn-glycerol 3-phosphate → Octadecanoate (n-C18:0) + 2-octadecanoyl-sn-glycerol 3-phosphate | cytosol | - | - | -
Lysophospholipase L2 (2-acylglycerophosphotidate, n-C18:0) | H2O + 2-octadecanoyl-sn-glycerol 3-phosphate → 2 H+ + Octadecanoate (n-C18:0) + Glycerol 3-phosphate | cytosol | 3.1.1.5 | - | -
Glycerol-3-phosphate acyltransferase (C18:1) | Cis-octadec-11-enoyl-[acyl-carrier protein] (n-C18:1) + Glycerol 3-phosphate → ACP + 1-octadec-11-enoyl-sn-glycerol 3-phosphate | cytosol | 2.3.1.15 | - | -
1-octadec-7-enoyl-sn-glycerol 3-phosphate O-acyltransferase (n-C18:1) | Cis-octadec-11-enoyl-[acyl-carrier protein] (n-C18:1) + 1-octadec-11-enoyl-sn-glycerol 3-phosphate → ACP + 1,2-dioctadec-11-enoyl-sn-glycerol 3-phosphate | cytosol | 2.3.1.51 | - | -
CDP-diacylglycerol synthetase (n-C18:1) | H+ + CTP C9H12N3O14P3 + 1,2-dioctadec-11-enoyl-sn-glycerol 3-phosphate → Diphosphate + CDP-1,2-dioctadec-11-enoylglycerol | cytosol | 2.7.7.41 | - | -
CDP-Diacylglycerol pyrophostatase (n-C18:1) | H2O + CDP-1,2-dioctadec-11-enoylglycerol → 2 H+ + CMP C9H12N3O8P + 1,2-dioctadec-11-enoyl-sn-glycerol 3-phosphate | cytosol | 3.6.1.26 | - | -
Phosphatidate phosphatase (n-C18:1) | H2O + 1,2-dioctadec-11-enoyl-sn-glycerol 3-phosphate → Phosphate + 1,2-Diacyl-sn-glycerol (dioctadec-11-enoyl, n-C18:1) | cytosol | - | - | -
Diacylglycerol kinase (n-C18:1) | ATP C10H12N5O13P3 + 1,2-Diacyl-sn-glycerol (dioctadec-11-enoyl, n-C18:1) → H+ + ADP C10H12N5O10P2 + 1,2-dioctadec-11-enoyl-sn-glycerol 3-phosphate | cytosol | - | - | -
PLIPA1A181 | H2O + 1,2-dioctadec-11-enoyl-sn-glycerol 3-phosphate → Octadecenoate (n-C18:1) + 2-octadec-11-enoyl-sn-glycerol 3-phosphate | cytosol | - | - | -
Lysophospholipase L2 (2-acylglycerophosphotidate, n-C18:1) | H2O + 2-octadec-11-enoyl-sn-glycerol 3-phosphate → 2 H+ + Octadecenoate (n-C18:1) + Glycerol 3-phosphate | cytosol | - | - | -
G3PATAI15 | H+ + aipdcoa + Glycerol 3-phosphate → CoA + 1aipdecg3p | cytosol | - | - | -
ACOAAGPATAI15 | 1aipdecg3p + aipdcoa → H+ + CoA + paai15 | cytosol | - | - | -
DASYNAI15 | H+ + paai15 + CTP C9H12N3O14P3 → Diphosphate + cdpdaipdecg | cytosol | - | - | -
PGSAAI15 | Glycerol 3-phosphate + cdpdaipdecg → H+ + CMP C9H12N3O8P + pgpai15 | cytosol | - | - | -
PGPPAI15 | H2O + pgpai15 → Phosphate + pgai15 | cytosol | - | - | -
PSSAAI15 | L-Serine + cdpdaipdecg → H+ + CMP C9H12N3O8P + psai15 | cytosol | - | - | -
PSDAI15 | H+ + psai15 → CO2 + peai15 | cytosol | - | - | -
G3PATAI17 | aihpdcoa + Glycerol 3-phosphate → CoA + 1aihpdecg3p | cytosol | - | - | -
ACOAAGPATAI17 | 1aihpdecg3p + aihpdcoa → CoA + paai17 | cytosol | - | - | -
DASYNAI17 | H+ + paai17 + CTP C9H12N3O14P3 → Diphosphate + cdpdaihpdecg | cytosol | - | - | -
PGSAAI17 | Glycerol 3-phosphate + cdpdaihpdecg → H+ + CMP C9H12N3O8P + pgpai17 | cytosol | - | - | -
PGPPAI17 | H2O + pgpai17 → Phosphate + pgai17 | cytosol | - | - | -
PSSAAI17 | L-Serine + cdpdaihpdecg → H+ + CMP C9H12N3O8P + psai17 | cytosol | - | - | -
PSDAI17 | H+ + psai17 → CO2 + peai17 | cytosol | - | - | -
PAAI17P | H2O + paai17 → Phosphate + 12daihdglyc | cytosol | - | - | -
AIHDUDPMG | UDPglucose + 12daihdglyc ⇌ H+ + UDP C9H11N2O12P2 + m12dahglyc | cytosol | - | - | -
AIHDUPDG | UDPglucose + m12dahglyc ⇌ H+ + UDP C9H11N2O12P2 + diglcpgai17 | cytosol | - | - | -
AIPDUDPG | UDPglucose + m12dapglyc ⇌ H+ + UDP C9H11N2O12P2 + diglcpgai15 | cytosol | - | - | -
AIPDUDPMG | UDPglucose + 12daipdglyc ⇌ H+ + UDP C9H11N2O12P2 + m12dapglyc | cytosol | - | - | -
IAHDGK | ATP C10H12N5O13P3 + 12daihdglyc → H+ + ADP C10H12N5O10P2 + paai17 | cytosol | - | - | -
G3PATI14 | H+ + itdcoa + Glycerol 3-phosphate → CoA + 1itdecg3p | cytosol | - | - | -
ACOAAGPATI14 | itdcoa + 1itdecg3p → H+ + CoA + pai14 | cytosol | - | - | -
DASYNI14 | H+ + pai14 + CTP C9H12N3O14P3 → Diphosphate + cdpditdecg | cytosol | - | - | -
PGSAI14 | Glycerol 3-phosphate + cdpditdecg → H+ + CMP C9H12N3O8P + pgpi14 | cytosol | - | - | -
PGPPI14 | H2O + pgpi14 → Phosphate + pgi14 | cytosol | - | - | -
PSSAI14 | L-Serine + cdpditdecg → H+ + CMP C9H12N3O8P + psi14 | cytosol | - | - | -
PSDI14 | H+ + psi14 → CO2 + pei14 | cytosol | - | - | -
G3PATI15 | H+ + ipdcoa + Glycerol 3-phosphate → CoA + 1ipdecg3p | cytosol | - | - | -
ACOAAGPATI15 | ipdcoa + 1ipdecg3p → H+ + CoA + pai15 | cytosol | - | - | -
DASYNI15 | H+ + pai15 + CTP C9H12N3O14P3 → Diphosphate + cdpdipdecg | cytosol | - | - | -
PGSAI15 | Glycerol 3-phosphate + cdpdipdecg → H+ + CMP C9H12N3O8P + pgpi15 | cytosol | - | - | -
PGPPI15 | H2O + pgpi15 → Phosphate + pgi15 | cytosol | - | - | -
PSSAI15 | L-Serine + cdpdipdecg → H+ + CMP C9H12N3O8P + psi15 | cytosol | - | - | -
PSDI15 | H+ + psi15 → CO2 + pei15 | cytosol | - | - | -
G3PATI16 | H+ + ihdcoa + Glycerol 3-phosphate → CoA + 1ihdecg3p | cytosol | - | - | -
ACOAAGPATI16 | ihdcoa + 1ihdecg3p → H+ + CoA + pai16 | cytosol | - | - | -
DASYNI16 | H+ + pai16 + CTP C9H12N3O14P3 → Diphosphate + cdpdihdecg | cytosol | - | - | -
PGSAI16 | Glycerol 3-phosphate + cdpdihdecg → H+ + CMP C9H12N3O8P + pgpi16 | cytosol | - | - | -
PGPPI16 | H2O + pgpi16 → Phosphate + pgi16 | cytosol | - | - | -
PSSAI16 | L-Serine + cdpdihdecg → H+ + CMP C9H12N3O8P + psi16 | cytosol | - | - | -
PSDI16 | H+ + psi16 → CO2 + pei16 | cytosol | - | - | -
G3PATI17 | ihpdcoa + Glycerol 3-phosphate → CoA + 1ihpdecg3p | cytosol | - | - | -
ACOAAGPATI17 | ihpdcoa + 1ihpdecg3p → CoA + pai17 | cytosol | - | - | -
DASYNI17 | H+ + pai17 + CTP C9H12N3O14P3 → Diphosphate + cdpdihpdecg | cytosol | - | - | -
PGSAI17 | Glycerol 3-phosphate + cdpdihpdecg → H+ + CMP C9H12N3O8P + pgpi17 | cytosol | - | - | -
PGPPI17 | H2O + pgpi17 → Phosphate + pgi17 | cytosol | - | - | -
PSSAI17 | L-Serine + cdpdihpdecg → H+ + CMP C9H12N3O8P + psi17 | cytosol | - | - | -
PSDI17 | H+ + psi17 → CO2 + pei17 | cytosol | - | - | -
PAI17P | H2O + pai17 → Phosphate + 12dihdglyc | cytosol | - | - | -
IHDGK | ATP C10H12N5O13P3 + 12dihdglyc → H+ + ADP C10H12N5O10P2 + pai17 | cytosol | - | - | -
Glycerol-3-phosphate dehydrogenase (NAD) | NAD+ + Glycerol 3-phosphate ⇌ H+ + NADH + Dihydroxyacetone phosphate | cytosol | 1.1.1.8, 1.1.1.94 | - | -
GPOAT | Acyl-CoA + Dihydroxyacetone phosphate ⇌ H+ + CoA + Acylglycerone phosphate | cytosol | - | - | -
Glycerol 3 phosphate dehydrogenase  menaquinone 7 | Menaquinone 7 C46H64O2 + Glycerol 3-phosphate → Dihydroxyacetone phosphate + Menaquinol 7 C46H66O2 | cytosol | - | - | -
G3PD8 | FAD + Glycerol 3-phosphate → FADH2 + Dihydroxyacetone phosphate | cytosol | - | - | -
G3PD8i | FAD + Glycerol 3-phosphate → FADH2 + Dihydroxyacetone phosphate | cytosol | - | - | -
Glycerol-3-phosphate oxidase | O2 + Glycerol 3-phosphate → Hydrogen peroxide + Dihydroxyacetone phosphate | cytosol | 1.1.3.21 | - | -
GPDGPH | H2O + gphpd ⇌ H+ + oh + Glycerol 3-phosphate | cytosol | - | - | -
Phosphatidyl-CMP: glycerophosphate phosphatidyltransferase | Glycerol 3-phosphate + CDP diacylglycerol (homo sapiens) → H+ + CMP C9H12N3O8P + Phosphatidyl glycerol phosphate (homo sapiens) | cytosol | - | - | -
Phosphatidylglycerol phosphate phosphatase (homo sapiens) | H2O + Phosphatidyl glycerol phosphate (homo sapiens) → Phosphate + Phosphatidylglycerol (homo sapiens) | cytosol | - | - | -
Cardiolipin synthase (homo sapiens) | Phosphatidylglycerol (homo sapiens) + CDP diacylglycerol (homo sapiens) → H+ + CMP C9H12N3O8P + Cardiolipin (homo sapiens) | cytosol | - | - | -
Phosphatidylglycerol synthase (n-C12:0) | CDP-1,2-didodecanoylglycerol + Glycerol 3-phosphate → H+ + CMP C9H12N3O8P + Phosphatidylglycerophosphate (didodecanoyl, n-C12:0) | cytosol | 2.7.8.5 | - | -
Phosphatidylglycerol phosphate phosphatase (n-C14:0) | H2O + Phosphatidylglycerophosphate (didodecanoyl, n-C12:0) → Phosphate + Phosphatidylglycerol (didodecanoyl, n-C12:0) | cytosol | 3.1.3.27 | - | -
Lysophospholipase L2 (acyltransferase, 2-acyl-glycerophosphoethanolamine, n-C12:0) | 2-Acyl-sn-glycero-3-phosphoethanolamine (n-C12:0) + Phosphatidylglycerol (didodecanoyl, n-C12:0) → Sn-Glycero-3-phosphoethanolamine + Acyl phosphatidylglycerol (n-C12:0) | cytosol | - | - | -
Lysophospholipase L2 (acyltransferase, 2-acyl-glycerophosphoglycerol, n-C12:0) | 2-Acyl-sn-glycero-3-phosphoglycerol (n-C12:0) + Phosphatidylglycerol (didodecanoyl, n-C12:0) → Glycerophosphoglycerol + Acyl phosphatidylglycerol (n-C12:0) | cytosol | - | - | -
Glycerophosphodiester phosphodiesterase (Glycerophosphoglycerol) | H2O + Glycerophosphoglycerol → H+ + Glycerol + Glycerol 3-phosphate | cytosol | 3.1.4.46 | - | -
Phosphatidylglycerol synthase (n-C14:0) | CDP-1,2-ditetradecanoylglycerol + Glycerol 3-phosphate → H+ + CMP C9H12N3O8P + Phosphatidylglycerophosphate (ditetradecanoyl, n-C14:0) | cytosol | - | - | -
Phosphatidylglycerol phosphate phosphatase (n-C14:0) | H2O + Phosphatidylglycerophosphate (ditetradecanoyl, n-C14:0) → Phosphate + Phosphatidylglycerol (ditetradecanoyl, n-C14:0) | cytosol | - | - | -
Lysophospholipase L2 (acyltransferase, 2-acyl-glycerophosphoethanolamine, n-C14:0) | 2-Acyl-sn-glycero-3-phosphoethanolamine (n-C14:0) + Phosphatidylglycerol (ditetradecanoyl, n-C14:0) → Sn-Glycero-3-phosphoethanolamine + Acyl phosphatidylglycerol (n-C14:0) | cytosol | - | - | -
Lysophospholipase L2 (acyltransferase, 2-acyl-glycerophosphoglycerol, n-C14:0) | 2-Acyl-sn-glycero-3-phosphoglycerol (n-C14:0) + Phosphatidylglycerol (ditetradecanoyl, n-C14:0) → Glycerophosphoglycerol + Acyl phosphatidylglycerol (n-C14:0) | cytosol | - | - | -
PLIPA1G140 | H2O + Phosphatidylglycerol (ditetradecanoyl, n-C14:0) → H+ + Tetradecanoate (n-C14:0) + 2-Acyl-sn-glycero-3-phosphoglycerol (n-C14:0) | cytosol | - | - | -
2-acyl-glycerophospho-glycerol acyltransferase (n-C14:0) | ATP C10H12N5O13P3 + Tetradecanoate (n-C14:0) + 2-Acyl-sn-glycero-3-phosphoglycerol (n-C14:0) → AMP C10H12N5O7P + Diphosphate + Phosphatidylglycerol (ditetradecanoyl, n-C14:0) | cytosol | - | - | -
PLIPA2G140 | H2O + Phosphatidylglycerol (ditetradecanoyl, n-C14:0) → H+ + Tetradecanoate (n-C14:0) + 1-Acyl-sn-glycero-3-phosphoglycerol (n-C14:0) | cytosol | - | - | -
LPLIPAL1G140 | H2O + 1-Acyl-sn-glycero-3-phosphoglycerol (n-C14:0) → H+ + Tetradecanoate (n-C14:0) + Glycerophosphoglycerol | cytosol | - | - | -
2-acyl-glycerophospho-ethanolamine acyltransferase (n-C14:0) | ATP C10H12N5O13P3 + 2-Acyl-sn-glycero-3-phosphoethanolamine (n-C14:0) + Tetradecanoate (n-C14:0) → AMP C10H12N5O7P + Diphosphate + Phosphatidylethanolamine (ditetradecanoyl, n-C14:0) | cytosol | - | - | -
PLIPA1E140 | H2O + Phosphatidylethanolamine (ditetradecanoyl, n-C14:0) → H+ + 2-Acyl-sn-glycero-3-phosphoethanolamine (n-C14:0) + Tetradecanoate (n-C14:0) | cytosol | - | - | -
Lysophospholipase L2 (2-acylglycerophosphoethanolamine, n-C14:0) | H2O + 2-Acyl-sn-glycero-3-phosphoethanolamine (n-C14:0) → H+ + Tetradecanoate (n-C14:0) + Sn-Glycero-3-phosphoethanolamine | cytosol | - | - | -
PLIPA2E140 | H2O + Phosphatidylethanolamine (ditetradecanoyl, n-C14:0) → H+ + Tetradecanoate (n-C14:0) + 1-Acyl-sn-glycero-3-phosphoethanolamine (n-C14:0) | cytosol | - | - | -
LPLIPAL1E140 | H2O + 1-Acyl-sn-glycero-3-phosphoethanolamine (n-C14:0) → H+ + Tetradecanoate (n-C14:0) + Sn-Glycero-3-phosphoethanolamine | cytosol | - | - | -
Lysophospholipase L2 (2-acylglycerophosphoglycerol, n-C14:0) | H2O + 2-Acyl-sn-glycero-3-phosphoglycerol (n-C14:0) → H+ + Tetradecanoate (n-C14:0) + Glycerophosphoglycerol | cytosol | - | - | -
Phosphatidylglycerol synthase (n-C14:1) | CDP-1,2-ditetradec-7-enoylglycerol + Glycerol 3-phosphate → H+ + CMP C9H12N3O8P + Phosphatidylglycerophosphate (ditetradec-7-enoyl, n-C14:1) | cytosol | - | - | -
Phosphatidylglycerol phosphate phosphatase (n-C14:1) | H2O + Phosphatidylglycerophosphate (ditetradec-7-enoyl, n-C14:1) → Phosphate + Phosphatidylglycerol (ditetradec-7-enoyl, n-C14:1) | cytosol | - | - | -
Lysophospholipase L2 (acyltransferase, 2-acyl-glycerophosphoethanolamine, n-C14:1) | 2-Acyl-sn-glycero-3-phosphoethanolamine (n-C14:1) + Phosphatidylglycerol (ditetradec-7-enoyl, n-C14:1) → Sn-Glycero-3-phosphoethanolamine + Acyl phosphatidylglycerol (n-C14:1) | cytosol | - | - | -
Lysophospholipase L2 (acyltransferase, 2-acyl-glycerophosphoglycerol, n-C14:1) | 2-Acyl-sn-glycero-3-phosphoglycerol (n-C14:1) + Phosphatidylglycerol (ditetradec-7-enoyl, n-C14:1) → Glycerophosphoglycerol + Acyl phosphatidylglycerol (n-C14:1) | cytosol | - | - | -
PLIPA1G141 | H2O + Phosphatidylglycerol (ditetradec-7-enoyl, n-C14:1) → H+ + Tetradecenoate (n-C14:1) + 2-Acyl-sn-glycero-3-phosphoglycerol (n-C14:1) | cytosol | - | - | -
2-acyl-glycerophospho-glycerol acyltransferase (n-C14:1) | ATP C10H12N5O13P3 + Tetradecenoate (n-C14:1) + 2-Acyl-sn-glycero-3-phosphoglycerol (n-C14:1) → AMP C10H12N5O7P + Diphosphate + Phosphatidylglycerol (ditetradec-7-enoyl, n-C14:1) | cytosol | - | - | -
PLIPA2G141 | H2O + Phosphatidylglycerol (ditetradec-7-enoyl, n-C14:1) → H+ + Tetradecenoate (n-C14:1) + 1-Acyl-sn-glycero-3-phosphoglycerol (n-C14:1) | cytosol | - | - | -
LPLIPAL1G141 | H2O + 1-Acyl-sn-glycero-3-phosphoglycerol (n-C14:1) → H+ + Tetradecenoate (n-C14:1) + Glycerophosphoglycerol | cytosol | - | - | -
2-acyl-glycerophospho-ethanolamine acyltransferase (n-C14:1) | ATP C10H12N5O13P3 + 2-Acyl-sn-glycero-3-phosphoethanolamine (n-C14:1) + Tetradecenoate (n-C14:1) → AMP C10H12N5O7P + Diphosphate + Phosphatidylethanolamine (ditetradec-7-enoyl, n-C14:1) | cytosol | - | - | -
PLIPA1E141 | H2O + Phosphatidylethanolamine (ditetradec-7-enoyl, n-C14:1) → H+ + 2-Acyl-sn-glycero-3-phosphoethanolamine (n-C14:1) + Tetradecenoate (n-C14:1) | cytosol | - | - | -
Lysophospholipase L2 (2-acylglycerophosphoethanolamine, n-C14:1) | H2O + 2-Acyl-sn-glycero-3-phosphoethanolamine (n-C14:1) → H+ + Tetradecenoate (n-C14:1) + Sn-Glycero-3-phosphoethanolamine | cytosol | - | - | -
PLIPA2E141 | H2O + Phosphatidylethanolamine (ditetradec-7-enoyl, n-C14:1) → H+ + Tetradecenoate (n-C14:1) + 1-Acyl-sn-glycero-3-phosphoethanolamine (n-C14:1) | cytosol | - | - | -
LPLIPAL1E141 | H2O + 1-Acyl-sn-glycero-3-phosphoethanolamine (n-C14:1) → H+ + Tetradecenoate (n-C14:1) + Sn-Glycero-3-phosphoethanolamine | cytosol | - | - | -
Lysophospholipase L2 (2-acylglycerophosphoglycerol, n-C14:1) | H2O + 2-Acyl-sn-glycero-3-phosphoglycerol (n-C14:1) → H+ + Tetradecenoate (n-C14:1) + Glycerophosphoglycerol | cytosol | - | - | -
Phosphatidylglycerol synthase (n-C16:0) | CDP-1,2-dihexadecanoylglycerol + Glycerol 3-phosphate → H+ + CMP C9H12N3O8P + Phosphatidylglycerophosphate (dihexadecanoyl, n-C16:0) | cytosol | 2.7.8.5 | - | -
Phosphatidylglycerol phosphate phosphatase (n-C16:0) | H2O + Phosphatidylglycerophosphate (dihexadecanoyl, n-C16:0) → Phosphate + Phosphatidylglycerol (dihexadecanoyl, n-C16:0) | cytosol | 3.1.3.27 | - | -
Lysophospholipase L2 (acyltransferase, 2-acyl-glycerophosphoethanolamine, n-C16:0) | 2-Acyl-sn-glycero-3-phosphoethanolamine (n-C16:0) + Phosphatidylglycerol (dihexadecanoyl, n-C16:0) → Sn-Glycero-3-phosphoethanolamine + Acyl phosphatidylglycerol (n-C16:0) | cytosol | - | - | -
Lysophospholipase L2 (acyltransferase, 2-acyl-glycerophosphoglycerol, n-C16:0) | 2-Acyl-sn-glycero-3-phosphoglycerol (n-C16:0) + Phosphatidylglycerol (dihexadecanoyl, n-C16:0) → Glycerophosphoglycerol + Acyl phosphatidylglycerol (n-C16:0) | cytosol | - | - | -
PLIPA1G160 | H2O + Phosphatidylglycerol (dihexadecanoyl, n-C16:0) → H+ + Hexadecanoate (n-C16:0) + 2-Acyl-sn-glycero-3-phosphoglycerol (n-C16:0) | cytosol | - | - | -
2-acyl-glycerophospho-glycerol acyltransferase (n-C16:0) | ATP C10H12N5O13P3 + Hexadecanoate (n-C16:0) + 2-Acyl-sn-glycero-3-phosphoglycerol (n-C16:0) → AMP C10H12N5O7P + Diphosphate + Phosphatidylglycerol (dihexadecanoyl, n-C16:0) | cytosol | - | - | -
PLIPA2G160 | H2O + Phosphatidylglycerol (dihexadecanoyl, n-C16:0) → H+ + Hexadecanoate (n-C16:0) + 1-Acyl-sn-glycero-3-phosphoglycerol (n-C16:0) | cytosol | - | - | -
LPLIPAL1G160 | H2O + 1-Acyl-sn-glycero-3-phosphoglycerol (n-C16:0) → H+ + Hexadecanoate (n-C16:0) + Glycerophosphoglycerol | cytosol | - | - | -
2-acyl-glycerophospho-ethanolamine acyltransferase (n-C16:0) | ATP C10H12N5O13P3 + 2-Acyl-sn-glycero-3-phosphoethanolamine (n-C16:0) + Hexadecanoate (n-C16:0) → AMP C10H12N5O7P + Diphosphate + Phosphatidylethanolamine (dihexadecanoyl, n-C16:0) | cytosol | 2.3.1.40 | - | -
PLIPA2E160 | H2O + Phosphatidylethanolamine (dihexadecanoyl, n-C16:0) → H+ + Hexadecanoate (n-C16:0) + 1-Acyl-sn-glycero-3-phosphoethanolamine (n-C16:0) | cytosol | - | - | -
LPLIPAL1E160 | H2O + 1-Acyl-sn-glycero-3-phosphoethanolamine (n-C16:0) → H+ + Hexadecanoate (n-C16:0) + Sn-Glycero-3-phosphoethanolamine | cytosol | - | - | -
Lysophospholipase L2 (2-acylglycerophosphoglycerol, n-C16:0) | H2O + 2-Acyl-sn-glycero-3-phosphoglycerol (n-C16:0) → H+ + Hexadecanoate (n-C16:0) + Glycerophosphoglycerol | cytosol | - | - | -
Phosphatidylglycerol synthase (n-C16:1) | CDP-1,2-dihexadec-9-enoylglycerol + Glycerol 3-phosphate → H+ + CMP C9H12N3O8P + Phosphatidylglycerophosphate (dihexadec-9-enoyl, n-C16:1) | cytosol | 2.7.8.5 | - | -
Phosphatidylglycerol phosphate phosphatase (n-C16:1) | H2O + Phosphatidylglycerophosphate (dihexadec-9-enoyl, n-C16:1) → Phosphate + Phosphatidylglycerol (dihexadec-9-enoyl, n-C16:1) | cytosol | 3.1.3.27 | - | -
Cyclopropane fatty acid synthase (Phosphatidylglycerol, n-C16:0) | Phosphatidylglycerol (dihexadec-9-enoyl, n-C16:1) + 2 S-Adenosyl-L-methionine → 2 H+ + 2 S-Adenosyl-L-homocysteine + Cyclopropane phosphatidylglycerol (dihexadec-9,10-cyclo-anoyl, n-C16:0 cyclo) | cytosol | 2.1.1.79 | - | -
S-Adenosyl-L-methionine:ethanolamine-phosphate N-methyltransferase Glycerophospholipid metabolism EC:2.1.1.103 | S-Adenosyl-L-methionine + Ethanolamine phosphate C2H7NO4P ⇌ H+ + S-Adenosyl-L-homocysteine + N-methylethanolaminium phosphate(1-) | cytosol | 2.1.1.103 | - | -
MEAPCT | H+ + CTP C9H12N3O14P3 + N-methylethanolaminium phosphate(1-) ⇌ Diphosphate + cdpmohamn | cytosol | - | - | -
Lysophospholipase L2 (acyltransferase, 2-acyl-glycerophosphoethanolamine, n-C16:1) | 2-Acyl-sn-glycero-3-phosphoethanolamine (n-C16:1) + Phosphatidylglycerol (dihexadec-9-enoyl, n-C16:1) → Sn-Glycero-3-phosphoethanolamine + Acyl phosphatidylglycerol (n-C16:1) | cytosol | - | - | -
Lysophospholipase L2 (acyltransferase, 2-acyl-glycerophosphoglycerol, n-C16:1) | 2-Acyl-sn-glycero-3-phosphoglycerol (n-C16:1) + Phosphatidylglycerol (dihexadec-9-enoyl, n-C16:1) → Glycerophosphoglycerol + Acyl phosphatidylglycerol (n-C16:1) | cytosol | - | - | -
PLIPA1G161 | H2O + Phosphatidylglycerol (dihexadec-9-enoyl, n-C16:1) → H+ + Hexadecenoate (n-C16:1) + 2-Acyl-sn-glycero-3-phosphoglycerol (n-C16:1) | cytosol | - | - | -
2-acyl-glycerophospho-glycerol acyltransferase (n-C16:1) | ATP C10H12N5O13P3 + Hexadecenoate (n-C16:1) + 2-Acyl-sn-glycero-3-phosphoglycerol (n-C16:1) → AMP C10H12N5O7P + Diphosphate + Phosphatidylglycerol (dihexadec-9-enoyl, n-C16:1) | cytosol | - | - | -
PLIPA2G161 | H2O + Phosphatidylglycerol (dihexadec-9-enoyl, n-C16:1) → H+ + Hexadecenoate (n-C16:1) + 1-Acyl-sn-glycero-3-phosphoglycerol (n-C16:1) | cytosol | - | - | -